Terpenoid backbone biosynthesis - Riemerella anatipestifer RA-CH-2
KEGG pathway rae00900
Organism: Riemerella anatipestifer RA-CH-2 (Prokaryotes > Bacteria > Bacteroidota > Riemerella)
Projected from a reference pathway through KEGG orthologs, so not all of it need apply to this organism.
Class: Metabolism > Metabolism of terpenoids and polyketides

Terpenoids, also known as isoprenoids, are a large class of natural products consisting of isoprene (C5) units. There are two biosynthetic pathways, the mevalonate pathway and the non-mevalonate pathway or the MEP/DOXP pathway, for the terpenoid building blocks: isopentenyl diphosphate (IPP) and dimethylallyl diphosphate (DMAPP). The action of prenyltransferases then generates higher-order building blocks: geranyl diphosphate (GPP), farsenyl diphosphate (FPP), and geranylgeranyl diphosphate (GGPP), which are the precursors of monoterpenoids (C10), sesquiterpenoids (C15), and diterpenoids (C20), respectively. Condensation of these building blocks gives rise to the precursors of sterols (C30) and carotenoids (C40). The MEP/DOXP pathway is absent in higher animals and fungi, but in green plants the MEP/DOXP and mevalonate pathways co-exist in separate cellular compartments. The MEP/DOXP pathway, operating in the plastids, is responsible for the formation of essential oil monoterpenes and linalyl acetate, some sesquiterpenes, diterpenes, and carotenoids and phytol. The mevalonate pathway, operating in the cytosol, gives rise to triterpenes, sterols, and most sesquiterpenes.

C10-C20 isoprenoid biosynthesis, bacteria (module M00364, complete in this genome):
1. Dimethylallyl diphosphate + Isopentenyl diphosphate => Geranyl diphosphate. Dimethylallyl diphosphate + Isopentenyl diphosphate <=> Diphosphate + Geranyl diphosphate (R01658, EC 2.5.1.1). Catalysed by geranylgeranyl diphosphate synthase, type II: G148_1136.
2. Geranyl diphosphate + Isopentenyl diphosphate => trans,trans-Farnesyl diphosphate. Geranyl diphosphate + Isopentenyl diphosphate <=> Diphosphate + trans,trans-Farnesyl diphosphate (R02003, EC 2.5.1.10). Catalysed by geranylgeranyl diphosphate synthase, type II: G148_1136.
3. trans,trans-Farnesyl diphosphate + Isopentenyl diphosphate => Geranylgeranyl diphosphate. trans,trans-Farnesyl diphosphate + Isopentenyl diphosphate <=> Diphosphate + Geranylgeranyl diphosphate (R02061, EC 2.5.1.29). Catalysed by geranylgeranyl diphosphate synthase, type II: G148_1136.

C5 isoprenoid biosynthesis, mevalonate pathway (module M00095, partly present):
1. Acetyl-CoA <=> Acetoacetyl-CoA. 2 Acetyl-CoA <=> CoA + Acetoacetyl-CoA (R00238, EC 2.3.1.9). Catalysed by acetyl-CoA C-acetyltransferase: G148_0925.
2. Acetoacetyl-CoA + Acetyl-CoA => (S)-3-Hydroxy-3-methylglutaryl-CoA. Reaction R01978. No gene is listed for this step.
3. (S)-3-Hydroxy-3-methylglutaryl-CoA => (R)-Mevalonate. Reaction R02082. No gene is listed for this step.
4. (R)-Mevalonate => (R)-5-Phosphomevalonate. ATP + (R)-Mevalonate <=> ADP + (R)-5-Phosphomevalonate (R02245, EC 2.7.1.36). Catalysed by mevalonate kinase: G148_1183.
5. (R)-5-Phosphomevalonate => (R)-5-Diphosphomevalonate. Reaction R03245. No gene is listed for this step.
6. (R)-5-Diphosphomevalonate => Isopentenyl diphosphate. ATP + (R)-5-Diphosphomevalonate <=> ADP + Orthophosphate + Isopentenyl diphosphate + CO2 (R01121, EC 4.1.1.33). Catalysed by diphosphomevalonate decarboxylase: G148_0975.
7. Isopentenyl diphosphate <=> Dimethylallyl diphosphate (R01123, EC 5.3.3.2). Catalysed by isopentenyl-diphosphate Delta-isomerase: G148_1467.

Further reactions:
- (S)-3-Hydroxy-3-methylglutaryl-CoA <=> (R)-Mevalonate. (R)-Mevalonate + CoA + 2 NAD+ <=> (S)-3-Hydroxy-3-methylglutaryl-CoA + 2 NADH + 2 H+ (R02081, EC 1.1.1.88). Catalysed by hydroxymethylglutaryl-CoA reductase: G148_2020.
- trans,trans-Farnesyl diphosphate => di-trans,poly-cis-Undecaprenyl diphosphate. trans,trans-Farnesyl diphosphate + 8 Isopentenyl diphosphate <=> di-trans,poly-cis-Undecaprenyl diphosphate + 8 Diphosphate (R06447, EC 2.5.1.31). Catalysed by undecaprenyl diphosphate synthase: G148_0550.
- trans,trans-Farnesyl diphosphate => all-trans-Octaprenyl diphosphate. trans,trans-Farnesyl diphosphate + 5 Isopentenyl diphosphate <=> all-trans-Octaprenyl diphosphate + 5 Diphosphate (R09248, EC 2.5.1.90). Catalysed by octaprenyl-diphosphate synthase: G148_1119.

Compounds on the reference map, across all species:
Pyruvate; Acetyl-CoA; D-Glyceraldehyde 3-phosphate; Isopentenyl diphosphate; Dimethylallyl diphosphate; Acetoacetyl-CoA; Geranyl diphosphate; Geranylgeranyl diphosphate; (S)-3-Hydroxy-3-methylglutaryl-CoA; (R)-Mevalonate; trans,trans-Farnesyl diphosphate; (R)-5-Phosphomevalonate; (2E,6E)-Farnesol; (R)-5-Diphosphomevalonate; all-trans-Hexaprenyl diphosphate; cis-1,4-Polyisoprene; 2-trans,6-trans-Farnesal; all-trans-Nonaprenyl diphosphate; all-trans-Octaprenyl diphosphate; all-trans-Heptaprenyl diphosphate; all-trans-Pentaprenyl diphosphate; Protein C-terminal S-farnesyl-L-cysteine; di-trans,poly-cis-Undecaprenyl diphosphate; Protein C-terminal S-farnesyl-L-cysteine methyl ester; Phytyl diphosphate; ditrans,polycis-Polyprenyl diphosphate; Polyprenol; 2-C-Methyl-D-erythritol 4-phosphate; 4-(Cytidine 5'-diphospho)-2-C-methyl-D-erythritol; 2-Phospho-4-(cytidine 5'-diphospho)-2-C-methyl-D-erythritol; 1-Deoxy-D-xylulose 5-phosphate; 2-C-Methyl-D-erythritol 2,4-cyclodiphosphate; 1-Hydroxy-2-methyl-2-butenyl 4-diphosphate; Isoprene; 2-cis,6-trans-Farnesyl diphosphate; all-trans-Decaprenyl diphosphate; trans,octacis-Decaprenyl diphosphate; Farnesylcysteine; 2-cis,6-cis-Farnesyl diphosphate; tritrans,heptacis-Undecaprenyl diphosphate; trans,polycis-Polyprenyl diphosphate; S-Farnesyl protein; trans,trans-Farnesyl phosphate; Isopentenyl phosphate; (R)-Mevalonate 3-phosphate; (R)-Mevalonate 3,5-bisphosphate; trans-Anhydromevalonate 5-phosphate

Modules complete in this genome:
- C10-C20 isoprenoid biosynthesis, bacteria (M00364)

Related pathways:
- Glycolysis / Gluconeogenesis; Ubiquinone and other terpenoid-quinone biosynthesis; Cysteine and methionine metabolism
